Transport, Outer Membrane in an organism or community that the file does not name
Subsystem of SRR9275069.asm1 (Gibbons-Lab/2021_microbiome_course_data), a genome-scale metabolic model of an organism or community that the file does not name. It holds 22 reactions.
The model file names no subsystems; reactions are grouped by the subsystem or pathway that their identifiers have in BiGG, VMH, KEGG or MetaCyc, so a group may be only a fragment of its pathway.

1. 2 5 diketo D gluconate transport via diffusion  extracellular to periplasm
   2,5-diketo-D-gluconate [extracellular space] <=> 2,5-diketo-D-gluconate [periplasm]

2. Ketogluconate transport via diffusion  extracellular to periplasm
   2-Dehydro-D-gluconate [extracellular space] <=> 2-Dehydro-D-gluconate [periplasm]

3. 3OXOADPt LPAREN ex RPAREN
   3-Oxoadipate [extracellular space] <=> 3-Oxoadipate [periplasm]

4. 4-Hydroxybenzoate transport (extracellular)
   4-Hydroxybenzoate [extracellular space] <=> 4-Hydroxybenzoate [periplasm]

5. Beta Alaninamide transport via diffusion  extracellular to periplasm
   Beta Alaninamide [extracellular space] <=> Beta Alaninamide [periplasm]

6. Benzyl alcohol transport via diffusion (extraorganism to periplasm)
   Benzyl alcohol [periplasm] <=> Benzyl alcohol [extracellular space]

7. Conyferyl alcohol transport via diffusion  extracellular to periplasm
   Coniferol [extracellular space] <=> Coniferol [periplasm]

8. Co transport via diffusion (extracellular to periplasm)
   Carbon monoxide [extracellular space] <=> Carbon monoxide [periplasm]
   Genes: none (spontaneous)

9. Creatine transport via diffusion  extracellular to periplasm
   Creatine cytosol [extracellular space] <=> Creatine cytosol [periplasm]

10. Creatinine transport via diffusion  extracellular to periplasm
   Creatinine [extracellular space] <=> Creatinine [periplasm]

11. Ferric-dicitrate transport via ton system (extracellular)
   Fe(III)dicitrate [extracellular space] + H+ [periplasm] => Fe(III)dicitrate [periplasm] + H+ [cytosol]

12. Fe-enterobactin transport via ton system (extracellular)
   Fe-enterobactin [extracellular space] + H+ [periplasm] => Fe-enterobactin [periplasm] + H+ [cytosol]

13. Ferulate transport via diffusion  extracellular to periplasm
   Ferulate [extracellular space] <=> Ferulate [periplasm]

14. Glutarate transport via diffusion  extracellular to periplasm
   Glutarate [extracellular space] <=> Glutarate [periplasm]

15. Bicarbonate transport via diffusion (extracellular to periplasm)
   Bicarbonate [extracellular space] <=> Bicarbonate [periplasm]

16. Indole 3 acetate transport  exterior
   Indole 3 acetate [periplasm] <=> Indole 3 acetate [extracellular space]

17. Maltohexaose transport via diffusion (extracellular to periplasm) irreversible
   Maltohexaose [extracellular space] => Maltohexaose [periplasm]

18. MaltoseMaltotriose transport via diffusion (extracellular to periplasm) irreversible
   Maltose [extracellular space] => Maltose [periplasm]

19. Phenylethanol transport difusion
   Phenylethyl alcohol [extracellular space] <=> Phenylethyl alcohol [periplasm]

20. R 3 Hydroxy acid transport diffusion C142  extracellularperiplasm
   3 hydroxy 5Z 8Z tetradecedienic acid [periplasm] <=> 3 hydroxy 5Z 8Z tetradecedienic acid [extracellular space]

21. Salmochelin S4 Fe III transport via ton system extracellular
   H+ [periplasm] + Salmochelin-S4-Fe-III [extracellular space] => H+ [cytosol] + Salmochelin-S4-Fe-III [periplasm]

22. Trinitrotoluene transport via diffusion  extracellular to periplasm  irreversible
   2 4 6 Trinitrotoluene [extracellular space] => 2 4 6 Trinitrotoluene [periplasm]